# Alanine, aspartate and glutamate metabolism - Vibrio sp. STUT-A11
KEGG pathway vib00250
Organism: Vibrio sp. STUT-A11 (Prokaryotes > Bacteria > other Gammaproteobacteria > Vibrio)
Genes are placed on KEGG's reference pathway by orthology. The organism may not use every step.
Only part of this genome's gene assignments is listed here.
Class: Metabolism > Amino acid metabolism

Reactions:
- L-Glutamate <=> Ammonia + 2-Oxoglutarate. L-Glutamate + NAD+ + H2O <=> 2-Oxoglutarate + Ammonia + NADH + H+ (R00243, EC 1.4.1.2). Catalysed by glutamate dehydrogenase: VspSTUT11_15980.
- L-Glutamate <=> Ammonia + 2-Oxoglutarate. L-Glutamate + NADP+ + H2O <=> 2-Oxoglutarate + Ammonia + NADPH + H+ (R00248, EC 1.4.1.13). Catalysed by glutamate synthase (NADPH) small chain: gltD_1 (VspSTUT11_25260), gltD_2 (VspSTUT11_25280).
- L-Glutamine + 2-Oxoglutarate => L-Glutamate. 2 L-Glutamate + NADP+ <=> L-Glutamine + 2-Oxoglutarate + NADPH + H+ (R00114, EC 1.4.1.13). Catalysed by glutamate synthase (NADPH) small chain: gltD_1, gltD_2.
- L-Glutamine => Ammonia + L-Glutamate. L-Glutamine + H2O <=> L-Glutamate + Ammonia (R00256, EC 3.5.1.2, 6.3.5.5). Catalysed by glutaminase: glsA (VspSTUT11_03700); carbamoyl-phosphate synthase large subunit: carB (VspSTUT11_25350); carbamoyl-phosphate synthase small subunit: carA (VspSTUT11_25360).
- L-Glutamine => Carbamoyl phosphate. 2 ATP + L-Glutamine + HCO3- + H2O <=> 2 ADP + Orthophosphate + L-Glutamate + Carbamoyl phosphate (R00575, EC 6.3.5.5). Catalysed by carbamoyl-phosphate synthase large subunit: carB; carbamoyl-phosphate synthase small subunit: carA.
- L-Glutamine => D-Glucosamine 6-phosphate. L-Glutamine + D-Fructose 6-phosphate <=> L-Glutamate + D-Glucosamine 6-phosphate (R00768, EC 2.6.1.16). Catalysed by glutamine---fructose-6-phosphate transaminase (isomerizing): glmS (VspSTUT11_26110).
- L-Glutamine => 5-Phosphoribosylamine. 5-Phosphoribosylamine + Diphosphate + L-Glutamate <=> L-Glutamine + 5-Phospho-alpha-D-ribose 1-diphosphate + H2O (R01072, EC 2.4.2.14). Catalysed by amidophosphoribosyltransferase: purF (VspSTUT11_07850).
- L-Alanine <=> Pyruvate. L-Alanine + 2-Oxoglutarate <=> Pyruvate + L-Glutamate (R00258, EC 2.6.1.2). Catalysed by alanine-synthesizing transaminase: VspSTUT11_21050.
- Pyruvate => L-Alanine. L-Alanine + NAD+ + H2O <=> Pyruvate + Ammonia + NADH + H+ (R00396, EC 1.4.1.1). Catalysed by alanine dehydrogenase: VspSTUT11_19340.
- L-Alanine => Pyruvate. L-Alanine + Glyoxylate <=> Pyruvate + Glycine (R00369, EC 2.6.1.44). Catalysed by alanine-glyoxylate transaminase / serine-glyoxylate transaminase / serine-pyruvate transaminase: VspSTUT11_02870.
- L-Aspartate <=> Oxaloacetate. L-Aspartate + 2-Oxoglutarate <=> Oxaloacetate + L-Glutamate (R00355, EC 2.6.1.1). Catalysed by aspartate aminotransferase: VspSTUT11_42560.
- L-Asparagine => L-Aspartate. L-Asparagine + H2O <=> L-Aspartate + Ammonia (R00485, EC 3.5.1.1). Catalysed by L-asparaginase / beta-aspartyl-peptidase: VspSTUT11_02260.
- L-Aspartate => Fumarate. L-Aspartate <=> Fumarate + Ammonia (R00490, EC 4.3.1.1). Catalysed by aspartate ammonia-lyase: VspSTUT11_01570.
- L-Aspartate <=> L-Asparagine. ATP + L-Aspartate + L-Glutamine + H2O <=> AMP + Diphosphate + L-Asparagine + L-Glutamate (R00578, EC 6.3.5.4). Catalysed by asparagine synthase (glutamine-hydrolysing): asnB (VspSTUT11_21920).
- L-Aspartate => N6-(1,2-Dicarboxyethyl)-AMP. GTP + IMP + L-Aspartate <=> GDP + Orthophosphate + N6-(1,2-Dicarboxyethyl)-AMP (R01135, EC 6.3.4.4). Catalysed by adenylosuccinate synthase: purA_1 (VspSTUT11_02020), purA_2 (VspSTUT11_32420).
- L-Aspartate => N-Carbamoyl-L-aspartate. Carbamoyl phosphate + L-Aspartate <=> Orthophosphate + N-Carbamoyl-L-aspartate (R01397, EC 2.1.3.2). Catalysed by aspartate carbamoyltransferase catalytic subunit: pyrB (VspSTUT11_03460); aspartate carbamoyltransferase regulatory subunit: pyrI (VspSTUT11_03450).
- L-Aspartate => N-(L-Arginino)succinate. ATP + L-Citrulline + L-Aspartate <=> AMP + Diphosphate + N-(L-Arginino)succinate (R01954, EC 6.3.4.5). Catalysed by argininosuccinate synthase: argG (VspSTUT11_02490).
- N-(L-Arginino)succinate => Fumarate. N-(L-Arginino)succinate <=> Fumarate + L-Arginine (R01086, EC 4.3.2.1). Catalysed by argininosuccinate lyase / amino-acid N-acetyltransferase: argH (VspSTUT11_02500).
